A KEGG organism pathway
Organism: Butyrivibrio hungatei (Prokaryotes > Bacteria > Clostridia > Butyrivibrio) (part 2 of 5)
Genes are placed on KEGG's reference pathway by orthology. The organism may not use every step.

## Reaction sequence 17
2. alpha-Isopropylmalate => (2R,3S)-3-Isopropylmalate. alpha-Isopropylmalate <=> 2-Isopropylmaleate + H2O (R03968, EC 4.2.1.33). Catalysed by 3-isopropylmalate/(R)-2-methylmalate dehydratase large subunit: bhn_I1556; 3-isopropylmalate/(R)-2-methylmalate dehydratase small subunit: bhn_I1555. Then: (2R,3S)-3-Isopropylmalate <=> 2-Isopropylmaleate + H2O (R04001, EC 4.2.1.33). Catalysed by 3-isopropylmalate/(R)-2-methylmalate dehydratase large subunit: bhn_I1556; 3-isopropylmalate/(R)-2-methylmalate dehydratase small subunit: bhn_I1555.
3. (2R,3S)-3-Isopropylmalate <=> 4-Methyl-2-oxopentanoate. (2R,3S)-3-Isopropylmalate + NAD+ <=> (2S)-2-Isopropyl-3-oxosuccinate + NADH + H+ (R04426, EC 1.1.1.85). Catalysed by 3-isopropylmalate dehydrogenase: bhn_I1466. Then: 4-Methyl-2-oxopentanoate + CO2 <=> (2S)-2-Isopropyl-3-oxosuccinate (R01652). Non-enzymatic.

## Reaction sequence 18
1. D-Glucose 1-phosphate <=> dTDP-glucose. dTTP + D-Glucose 1-phosphate <=> Diphosphate + dTDP-glucose (R02328, EC 2.7.7.24). Catalysed by glucose-1-phosphate thymidylyltransferase: bhn_I0530.
2. dTDP-glucose <=> dTDP-4-oxo-6-deoxy-D-glucose. dTDP-glucose <=> dTDP-4-oxo-6-deoxy-D-glucose + H2O (R06513, EC 4.2.1.46). Catalysed by dTDP-glucose 4,6-dehydratase: bhn_I0529.
3. dTDP-4-oxo-6-deoxy-D-glucose <=> dTDP-4-dehydro-beta-L-rhamnose (R06514, EC 5.1.3.13). Catalysed by dTDP-4-dehydrorhamnose 3,5-epimerase: bhn_I0532.
4. dTDP-4-dehydro-beta-L-rhamnose <=> dTDP-L-rhamnose. dTDP-L-rhamnose + NADP+ <=> dTDP-4-dehydro-beta-L-rhamnose + NADPH + H+ (R02777, EC 1.1.1.133). Catalysed by dTDP-4-dehydrorhamnose reductase: bhn_I2444.

## Reaction sequence 19
1. UDP-N-acetyl-alpha-D-glucosamine <=> UDP-2-acetamido-2,6-dideoxy-beta-L-arabino-hexos-4-ulose. UDP-N-acetyl-alpha-D-glucosamine <=> UDP-2-acetamido-2,6-dideoxy-beta-L-arabino-hexos-4-ulose + H2O (R09697, EC 4.2.1.115). Catalysed by UDP-N-acetylglucosamine 4,6-dehydratase: bhn_I0404.
2. UDP-2-acetamido-2,6-dideoxy-beta-L-arabino-hexos-4-ulose <=> UDP-2-acetamido-2,6-dideoxy-beta-L-lyxo-4-hexulose (R12553, EC 1.1.1.367). Catalysed by UDP-2-acetamido-2,6-beta-L-arabino-hexul-4-ose reductase: bhn_I0406.
3. UDP-2-acetamido-2,6-dideoxy-beta-L-lyxo-4-hexulose <=> UDP-2-acetamido-2,6-dideoxy-beta-L-talose. UDP-2-acetamido-2,6-dideoxy-beta-L-lyxo-4-hexulose + NADPH + H+ <=> UDP-2-acetamido-2,6-dideoxy-beta-L-talose + NADP+ (R12552, EC 1.1.1.367). Catalysed by UDP-2-acetamido-2,6-beta-L-arabino-hexul-4-ose reductase: bhn_I0406.
4. UDP-2-acetamido-2,6-dideoxy-beta-L-talose <=> UDP-N-acetyl-beta-L-fucosamine (R10676, EC 5.1.3.28). Catalysed by UDP-N-acetyl-L-fucosamine synthase: bhn_I0402.

## Reaction sequence 20
1. 5-(2-Hydroxyethyl)-4-methylthiazole <=> 4-Methyl-5-(2-phosphooxyethyl)thiazole. ATP + 5-(2-Hydroxyethyl)-4-methylthiazole <=> ADP + 4-Methyl-5-(2-phosphooxyethyl)thiazole (R04448, EC 2.7.1.50). Catalysed by hydroxyethylthiazole kinase: bhn_I2116.
2. New starting compound: 4-Amino-5-hydroxymethyl-2-methylpyrimidine <=> 4-Amino-2-methyl-5-(phosphooxymethyl)pyrimidine. ATP + 4-Amino-5-hydroxymethyl-2-methylpyrimidine <=> ADP + 4-Amino-2-methyl-5-(phosphooxymethyl)pyrimidine (R03471, EC 2.7.1.49). Catalysed by hydroxymethylpyrimidine/phosphomethylpyrimidine kinase: bhn_I2114.
3. 4-Amino-2-methyl-5-(phosphooxymethyl)pyrimidine <=> 4-Amino-5-hydroxymethyl-2-methylpyrimidine diphosphate. ATP + 4-Amino-2-methyl-5-(phosphooxymethyl)pyrimidine <=> ADP + 4-Amino-5-hydroxymethyl-2-methylpyrimidine diphosphate (R04509, EC 2.7.4.7). Catalysed by hydroxymethylpyrimidine/phosphomethylpyrimidine kinase: bhn_I2114.
4. 4-Amino-5-hydroxymethyl-2-methylpyrimidine diphosphate + 4-Methyl-5-(2-phosphooxyethyl)thiazole <=> Thiamin monophosphate. 4-Amino-5-hydroxymethyl-2-methylpyrimidine diphosphate + 4-Methyl-5-(2-phosphooxyethyl)thiazole <=> Diphosphate + Thiamin monophosphate (R03223, EC 2.5.1.3). Catalysed by thiamine-phosphate pyrophosphorylase: bhn_I2115.

## Reaction sequence 21
1. UDP-N-acetyl-alpha-D-glucosamine <=> UDP-N-acetyl-2-amino-2-deoxy-D-glucuronate. UDP-N-acetyl-alpha-D-glucosamine + 2 NAD+ + H2O <=> UDP-N-acetyl-2-amino-2-deoxy-D-glucuronate + 2 NADH + 2 H+ (R00421, EC 1.1.1.136). Catalysed by UDP-N-acetyl-D-glucosamine/UDP-N-acetyl-D-galactosamine dehydrogenase: bhn_I2404.
2. UDP-N-acetyl-2-amino-2-deoxy-D-glucuronate <=> UDP-N-acetyl-D-galactosaminuronic acid (R08706, EC 5.1.3.45). Catalysed by UDP-N-acetylglucosamine/UDP-N-acetyl-alpha-D-glucosaminouronate 4-epimerase: bhn_I2403.
3. From the substrate of step 1: UDP-N-acetyl-alpha-D-glucosamine <=> UDP-N-acetyl-D-galactosamine (R00418, EC 5.1.3.7). Catalysed by UDP-N-acetylglucosamine/UDP-N-acetyl-alpha-D-glucosaminouronate 4-epimerase: bhn_I2403.
4. UDP-N-acetyl-D-galactosamine <=> UDP-N-acetyl-D-galactosaminuronic acid. UDP-N-acetyl-D-galactosamine + 2 NAD+ + H2O <=> UDP-N-acetyl-D-galactosaminuronic acid + 2 NADH + 2 H+ (R06894, EC 1.1.1.-). Catalysed by UDP-N-acetyl-D-glucosamine/UDP-N-acetyl-D-galactosamine dehydrogenase: bhn_I2404.

## Reaction sequence 22
1. 3-Phospho-D-glycerate <=> 3-Phosphonooxypyruvate. 3-Phospho-D-glycerate + NAD+ <=> 3-Phosphonooxypyruvate + NADH + H+ (R01513, EC 1.1.1.95). Catalysed by D-3-phosphoglycerate dehydrogenase / 2-oxoglutarate reductase: bhn_I1460.
2. 3-Phosphonooxypyruvate <=> O-Phospho-L-serine. O-Phospho-L-serine + 2-Oxoglutarate <=> 3-Phosphonooxypyruvate + L-Glutamate (R04173, EC 2.6.1.52). Catalysed by phosphoserine aminotransferase: bhn_I1461.
3. O-Phospho-L-serine <=> L-Serine. O-Phospho-L-serine + H2O <=> L-Serine + Orthophosphate (R00582, EC 3.1.3.3). Catalysed by phosphoserine / homoserine phosphotransferase: bhn_I1614.

## Reaction sequence 23
1. L-Glutamate <=> L-Glutamyl 5-phosphate. ATP + L-Glutamate <=> ADP + L-Glutamyl 5-phosphate (R00239, EC 2.7.2.11). Catalysed by glutamate 5-kinase: bhn_I1498.
2. L-Glutamyl 5-phosphate <=> L-Glutamate 5-semialdehyde. L-Glutamate 5-semialdehyde + Orthophosphate + NADP+ <=> L-Glutamyl 5-phosphate + NADPH + H+ (R03313, EC 1.2.1.41). Catalysed by glutamate-5-semialdehyde dehydrogenase: bhn_I1479.
3. L-Glutamate 5-semialdehyde <=> (S)-1-Pyrroline-5-carboxylate. L-Glutamate 5-semialdehyde <=> (S)-1-Pyrroline-5-carboxylate + H2O (R03314). Non-enzymatic.
4. (S)-1-Pyrroline-5-carboxylate <=> L-Proline. L-Proline + NADP+ <=> (S)-1-Pyrroline-5-carboxylate + NADPH + H+ (R01251, EC 1.5.1.2). Catalysed by pyrroline-5-carboxylate reductase: bhn_I0212.

## Reaction sequence 24
1. Carbamoyl phosphate + L-Ornithine <=> L-Citrulline. Carbamoyl phosphate + L-Ornithine <=> Orthophosphate + L-Citrulline (R01398, EC 2.1.3.3). Catalysed by ornithine carbamoyltransferase: bhn_I0214, bhn_I1789.
2. L-Citrulline + L-Aspartate <=> N-(L-Arginino)succinate. ATP + L-Citrulline + L-Aspartate <=> AMP + Diphosphate + N-(L-Arginino)succinate (R01954, EC 6.3.4.5). Catalysed by argininosuccinate synthase: bhn_I1658.
3. N-(L-Arginino)succinate <=> L-Arginine + Fumarate. N-(L-Arginino)succinate <=> Fumarate + L-Arginine (R01086, EC 4.3.2.1). Catalysed by argininosuccinate lyase: bhn_I1096.

## Reaction sequence 25 (genes listed for only part of it)
1. D-Glucose 1-phosphate <=> UDP-glucose. Reaction R00289. No gene is listed for this step.
2. UDP-glucose <=> Amylose. Reaction R00292. No gene is listed for this step.
3. From the substrate of step 1: D-Glucose 1-phosphate <=> ADP-glucose. ATP + D-Glucose 1-phosphate <=> Diphosphate + ADP-glucose (R00948, EC 2.7.7.27). Catalysed by glucose-1-phosphate adenylyltransferase: bhn_I0970, bhn_I0971, bhn_I2509, bhn_I2510.
4. ADP-glucose <=> Amylose. ADP-glucose + Amylose <=> ADP + Amylose (R02421, EC 2.4.1.21). Catalysed by starch synthase: bhn_I1177.
5. Amylose <=> Starch (R02110, EC 2.4.1.18). Catalysed by 1,4-alpha-glucan branching enzyme: bhn_I0053, bhn_I1458.

## Reaction sequence 26
1. GDP-mannose <=> GDP-4-dehydro-6-deoxy-D-mannose. GDP-mannose <=> GDP-4-dehydro-6-deoxy-D-mannose + H2O (R00888, EC 4.2.1.47). Catalysed by GDPmannose 4,6-dehydratase: bhn_I2439.
2. GDP-4-dehydro-6-deoxy-D-mannose <=> GDP-6-deoxy-D-mannose. GDP-6-deoxy-D-mannose + NAD+ <=> GDP-4-dehydro-6-deoxy-D-mannose + NADH + H+ (R03397, EC 1.1.1.281). Catalysed by GDP-4-dehydro-6-deoxy-D-mannose reductase: bhn_I0589. Alternatively: GDP-6-deoxy-D-mannose + NADP+ <=> GDP-4-dehydro-6-deoxy-D-mannose + NADPH + H+ (R03399, EC 1.1.1.281). Catalysed by GDP-4-dehydro-6-deoxy-D-mannose reductase: bhn_I0589.

## Reaction sequence 27
1. L-Serine <=> O-Acetyl-L-serine. L-Serine + Acetyl-CoA <=> O-Acetyl-L-serine + CoA (R00586, EC 2.3.1.30). Catalysed by serine O-acetyltransferase: bhn_I0783.
2. O-Acetyl-L-serine + Hydrogen sulfide <=> L-Cysteine. O-Acetyl-L-serine + Hydrogen sulfide <=> L-Cysteine + Acetate (R00897, EC 2.5.1.47). Catalysed by cysteine synthase: bhn_I0862.

## Reaction sequence 28
1. Acetyl-CoA <=> Acetyl phosphate. Acetyl-CoA + Orthophosphate <=> CoA + Acetyl phosphate (R00230, EC 2.3.1.8). Catalysed by phosphate acetyltransferase: bhn_III023.
2. Acetyl phosphate <=> Acetate. ATP + Acetate <=> ADP + Acetyl phosphate (R00315, EC 2.7.2.1). Catalysed by acetate kinase: bhn_I1242.

## Reaction sequence 29
1. UDP-glucose <=> UDP-glucuronate. UDP-glucose + H2O + 2 NAD+ <=> UDP-glucuronate + 2 NADH + 2 H+ (R00286, EC 1.1.1.22). Catalysed by UDPglucose 6-dehydrogenase: bhn_I0470, bhn_I1055.
2. UDP-glucuronate <=> UDP-D-galacturonate (R01385, EC 5.1.3.6). Catalysed by UDP-glucuronate 4-epimerase: bhn_I0498.

## Reaction sequence 30 (genes listed for only part of it)
1. 5-Phospho-alpha-D-ribose 1-diphosphate + L-Glutamine <=> 5-Phosphoribosylamine. 5-Phosphoribosylamine + Diphosphate + L-Glutamate <=> L-Glutamine + 5-Phospho-alpha-D-ribose 1-diphosphate + H2O (R01072, EC 2.4.2.14). Catalysed by amidophosphoribosyltransferase: bhn_I2086.
2. 5-Phosphoribosylamine <=> 5'-Phosphoribosylglycinamide. ATP + 5-Phosphoribosylamine + Glycine <=> ADP + Orthophosphate + 5'-Phosphoribosylglycinamide (R04144, EC 6.3.4.13). Catalysed by phosphoribosylamine---glycine ligase: bhn_I0742.
3. 5'-Phosphoribosylglycinamide <=> 5'-Phosphoribosyl-N-formylglycinamide. 10-Formyltetrahydrofolate + 5'-Phosphoribosylglycinamide <=> Tetrahydrofolate + 5'-Phosphoribosyl-N-formylglycinamide (R04325, EC 2.1.2.2). Catalysed by phosphoribosylglycinamide formyltransferase 1: bhn_I0741.
4. 5'-Phosphoribosyl-N-formylglycinamide <=> 2-(Formamido)-N1-(5'-phosphoribosyl)acetamidine. ATP + 5'-Phosphoribosyl-N-formylglycinamide + L-Glutamine + H2O <=> ADP + Orthophosphate + 2-(Formamido)-N1-(5'-phosphoribosyl)acetamidine + L-Glutamate (R04463, EC 6.3.5.3). Catalysed by phosphoribosylformylglycinamidine synthase: bhn_I1937.
5. 2-(Formamido)-N1-(5'-phosphoribosyl)acetamidine <=> Aminoimidazole ribotide. ATP + 2-(Formamido)-N1-(5'-phosphoribosyl)acetamidine <=> ADP + Orthophosphate + Aminoimidazole ribotide (R04208, EC 6.3.3.1). Catalysed by phosphoribosylformylglycinamidine cyclo-ligase: bhn_I0740.
6. Aminoimidazole ribotide <=> 5-Carboxyamino-1-(5-phospho-D-ribosyl)imidazole. Reaction R07404. No gene is listed for this step.
7. 5-Carboxyamino-1-(5-phospho-D-ribosyl)imidazole <=> 1-(5-Phospho-D-ribosyl)-5-amino-4-imidazolecarboxylate (R07405, EC 5.4.99.18). Catalysed by 5-(carboxyamino)imidazole ribonucleotide mutase: bhn_I0739.
8. 1-(5-Phospho-D-ribosyl)-5-amino-4-imidazolecarboxylate <=> 1-(5'-Phosphoribosyl)-5-amino-4-(N-succinocarboxamide)-imidazole. ATP + 1-(5-Phospho-D-ribosyl)-5-amino-4-imidazolecarboxylate + L-Aspartate <=> ADP + Orthophosphate + 1-(5'-Phosphoribosyl)-5-amino-4-(N-succinocarboxamide)-imidazole (R04591, EC 6.3.2.6). Catalysed by phosphoribosylaminoimidazole-succinocarboxamide synthase: bhn_I1611.
9. 1-(5'-Phosphoribosyl)-5-amino-4-(N-succinocarboxamide)-imidazole <=> 1-(5'-Phosphoribosyl)-5-amino-4-imidazolecarboxamide. 1-(5'-Phosphoribosyl)-5-amino-4-(N-succinocarboxamide)-imidazole <=> Fumarate + 1-(5'-Phosphoribosyl)-5-amino-4-imidazolecarboxamide (R04559, EC 4.3.2.2). Catalysed by adenylosuccinate lyase: bhn_I2085.
10. 1-(5'-Phosphoribosyl)-5-amino-4-imidazolecarboxamide <=> 1-(5'-Phosphoribosyl)-5-formamido-4-imidazolecarboxamide. 10-Formyltetrahydrofolate + 1-(5'-Phosphoribosyl)-5-amino-4-imidazolecarboxamide <=> Tetrahydrofolate + 1-(5'-Phosphoribosyl)-5-formamido-4-imidazolecarboxamide (R04560, EC 2.1.2.3). Catalysed by phosphoribosylaminoimidazolecarboxamide formyltransferase / IMP cyclohydrolase: bhn_I0672.
11. 1-(5'-Phosphoribosyl)-5-formamido-4-imidazolecarboxamide <=> IMP. IMP + H2O <=> 1-(5'-Phosphoribosyl)-5-formamido-4-imidazolecarboxamide (R01127, EC 3.5.4.10). Catalysed by phosphoribosylaminoimidazolecarboxamide formyltransferase / IMP cyclohydrolase: bhn_I0672; IMP cyclohydrolase: bhn_I0671.

## Reaction sequence 31 (genes listed for only part of it)
1. CO2 + D-Ribulose 1,5-bisphosphate <=> 3-Phospho-D-glycerate. Reaction R00024. No gene is listed for this step.
2. 3-Phospho-D-glycerate <=> 3-Phospho-D-glyceroyl phosphate. ATP + 3-Phospho-D-glycerate <=> ADP + 3-Phospho-D-glyceroyl phosphate (R01512, EC 2.7.2.3). Catalysed by phosphoglycerate kinase: bhn_I1851.
3. 3-Phospho-D-glyceroyl phosphate <=> D-Glyceraldehyde 3-phosphate. D-Glyceraldehyde 3-phosphate + Orthophosphate + NAD+ <=> 3-Phospho-D-glyceroyl phosphate + NADH + H+ (R01061, EC 1.2.1.12). Catalysed by glyceraldehyde 3-phosphate dehydrogenase (phosphorylating): bhn_I1852.
4. D-Glyceraldehyde 3-phosphate <=> Glycerone phosphate (R01015, EC 5.3.1.1). Catalysed by triosephosphate isomerase (TIM): bhn_I1850.
5. D-Glyceraldehyde 3-phosphate + Glycerone phosphate <=> D-Fructose 1,6-bisphosphate. D-Fructose 1,6-bisphosphate <=> Glycerone phosphate + D-Glyceraldehyde 3-phosphate (R01068, EC 4.1.2.13). Catalysed by fructose-bisphosphate aldolase, class II: bhn_I2701.
6. D-Fructose 1,6-bisphosphate <=> D-Fructose 6-phosphate. Reaction R00762. No gene is listed for this step.
7. D-Fructose 6-phosphate + D-Glyceraldehyde 3-phosphate <=> D-Erythrose 4-phosphate + D-Xylulose 5-phosphate. Reaction R01067 (bhn_I2635, bhn_I2636), as in step 1 of reaction sequence 12.
8. D-Erythrose 4-phosphate + Glycerone phosphate <=> Sedoheptulose 1,7-bisphosphate. Sedoheptulose 1,7-bisphosphate <=> Glycerone phosphate + D-Erythrose 4-phosphate (R01829, EC 4.1.2.13). Catalysed by fructose-bisphosphate aldolase, class II: bhn_I2701.
9. From the product of step 7: D-Erythrose 4-phosphate + D-Fructose 6-phosphate <=> Sedoheptulose 7-phosphate + D-Glyceraldehyde 3-phosphate. Reaction R08575 (bhn_I1299), as in step 2 of reaction sequence 12.
10. From the product of step 8: Sedoheptulose 1,7-bisphosphate <=> Sedoheptulose 7-phosphate. Reaction R01845. No gene is listed for this step.
11. Sedoheptulose 7-phosphate + D-Glyceraldehyde 3-phosphate <=> D-Ribose 5-phosphate + D-Xylulose 5-phosphate. Reaction R01641 (bhn_I2635, bhn_I2636), as in step 3 of reaction sequence 12.
12. D-Ribose 5-phosphate <=> D-Ribulose 5-phosphate. Reaction R01056 (bhn_I0374, bhn_I2524), as in step 5 of reaction sequence 12.
13. From the product of step 11: D-Xylulose 5-phosphate <=> D-Ribulose 5-phosphate. Reaction R01529 (bhn_I2634), as in step 4 of reaction sequence 12.
14. D-Ribulose 5-phosphate <=> D-Ribulose 1,5-bisphosphate. Reaction R01523. No gene is listed for this step.

## Reaction sequence 32 (genes listed for only part of it)
1. alpha-D-Glucose <=> alpha-D-Glucose 6-phosphate. ATP + alpha-D-Glucose <=> ADP + alpha-D-Glucose 6-phosphate (R01786, EC 2.7.1.2). Catalysed by glucokinase: bhn_I0091, bhn_I0113.
2. alpha-D-Glucose 6-phosphate <=> D-Fructose 6-phosphate (R13199, EC 5.3.1.9). Catalysed by glucose-6-phosphate isomerase: bhn_I0031.
3. D-Fructose 6-phosphate <=> D-Fructose 1,6-bisphosphate. ATP + D-Fructose 6-phosphate <=> ADP + D-Fructose 1,6-bisphosphate (R00756, EC 2.7.1.11). Catalysed by 6-phosphofructokinase 1: bhn_I0210; ATP-dependent phosphofructokinase / diphosphate-dependent phosphofructokinase: bhn_I1602, bhn_I1957, bhn_I2558.
4. D-Fructose 1,6-bisphosphate <=> Glycerone phosphate + D-Glyceraldehyde 3-phosphate. Reaction R01068 (bhn_I2701), as in step 5 of reaction sequence 31.
5. Glycerone phosphate <=> D-Glyceraldehyde 3-phosphate. Reaction R01015 (bhn_I1850), as in step 4 of reaction sequence 31.
6. D-Glyceraldehyde 3-phosphate <=> 3-Phospho-D-glyceroyl phosphate. Reaction R01061 (bhn_I1852), as in step 3 of reaction sequence 31.
7. 3-Phospho-D-glyceroyl phosphate <=> 3-Phospho-D-glycerate. Reaction R01512 (bhn_I1851), as in step 2 of reaction sequence 31.
8. 3-Phospho-D-glycerate <=> 2-Phospho-D-glycerate. 2-Phospho-D-glycerate <=> 3-Phospho-D-glycerate (R01518, EC 5.4.2.11, 5.4.2.12). Catalysed by 2,3-bisphosphoglycerate-dependent phosphoglycerate mutase: bhn_I1776; 2,3-bisphosphoglycerate-independent phosphoglycerate mutase: bhn_I1503.
9. 2-Phospho-D-glycerate <=> Phosphoenolpyruvate. Reaction R00658. No gene is listed for this step.
10. Phosphoenolpyruvate <=> Pyruvate. ATP + Pyruvate <=> ADP + Phosphoenolpyruvate (R00200, EC 2.7.1.40). Catalysed by pyruvate kinase: bhn_I0075.

## Reaction sequence 33 (genes listed for only part of it)
1. beta-D-Glucose 6-phosphate <=> D-Glucono-1,5-lactone 6-phosphate. Reaction R02736 or R10907. No gene is listed for this step.
2. D-Glucono-1,5-lactone 6-phosphate <=> 6-Phospho-D-gluconate. D-Glucono-1,5-lactone 6-phosphate + H2O <=> 6-Phospho-D-gluconate (R02035, EC 3.1.1.31). Catalysed by 6-phosphogluconolactonase: bhn_I1471.
3. 6-Phospho-D-gluconate <=> D-Ribulose 5-phosphate. Reaction R01528 or R10221. No gene is listed for this step.
4. D-Ribulose 5-phosphate <=> D-Xylulose 5-phosphate. Reaction R01529 (bhn_I2634), as in step 4 of reaction sequence 12.
5. From the product of step 3: D-Ribulose 5-phosphate <=> D-Ribose 5-phosphate. Reaction R01056 (bhn_I0374, bhn_I2524), as in step 5 of reaction sequence 12.
6. D-Ribose 5-phosphate + D-Xylulose 5-phosphate <=> Sedoheptulose 7-phosphate + D-Glyceraldehyde 3-phosphate. Reaction R01641 (bhn_I2635, bhn_I2636), as in step 3 of reaction sequence 12.
7. Sedoheptulose 7-phosphate + D-Glyceraldehyde 3-phosphate <=> D-Erythrose 4-phosphate + D-Fructose 6-phosphate. Reaction R08575 (bhn_I1299), as in step 2 of reaction sequence 12.
8. D-Erythrose 4-phosphate + D-Xylulose 5-phosphate <=> D-Fructose 6-phosphate + D-Glyceraldehyde 3-phosphate. Reaction R01067 (bhn_I2635, bhn_I2636), as in step 1 of reaction sequence 12.
9. D-Fructose 6-phosphate <=> alpha-D-Glucose 6-phosphate. Reaction R13199 (bhn_I0031), as in step 2 of reaction sequence 32.
10. alpha-D-Glucose 6-phosphate <=> beta-D-Glucose 6-phosphate (R02739, EC 5.3.1.9). Catalysed by glucose-6-phosphate isomerase: bhn_I0031.

## Reaction sequence 34 (genes listed for only part of it)
1. L-Aspartate <=> 4-Phospho-L-aspartate. Reaction R00480 (bhn_I2187), as in step 1 of reaction sequence 4.
2. 4-Phospho-L-aspartate <=> L-Aspartate 4-semialdehyde. Reaction R02291 (bhn_I1097), as in step 2 of reaction sequence 4.
3. L-Aspartate 4-semialdehyde <=> L-Homoserine. Reaction R01773 (bhn_I2188), as in step 3 of reaction sequence 9. Alternatively: Reaction R01775 (bhn_I2188), as in step 3 of reaction sequence 9.
4. L-Homoserine <=> O-Succinyl-L-homoserine. Succinyl-CoA + L-Homoserine <=> CoA + O-Succinyl-L-homoserine (R01777, EC 2.3.1.46). Catalysed by homoserine O-succinyltransferase/O-acetyltransferase: bhn_I1387.
5. O-Succinyl-L-homoserine <=> L-Cystathionine. Reaction R03260. No gene is listed for this step.
6. From the product of step 3: L-Homoserine <=> O-Phospho-L-homoserine. Reaction R01771 (bhn_I1614), as in step 4 of reaction sequence 9.
7. O-Phospho-L-homoserine <=> L-Cystathionine. Reaction R13363. No gene is listed for this step.
8. L-Cystathionine <=> L-Homocysteine. L-Cystathionine + H2O <=> L-Homocysteine + Ammonia + Pyruvate (R01286, EC 4.4.1.13). Catalysed by cysteine-S-conjugate beta-lyase: bhn_III052.
9. L-Homocysteine <=> L-Methionine. 5-Methyltetrahydrofolate + L-Homocysteine <=> Tetrahydrofolate + L-Methionine (R00946, EC 2.1.1.13). Catalysed by 5-methyltetrahydrofolate--homocysteine methyltransferase: bhn_I1565.

## Reaction sequence 35 (genes listed for only part of it)
1. D-Glyceraldehyde 3-phosphate + Pyruvate <=> 1-Deoxy-D-xylulose 5-phosphate. Pyruvate + D-Glyceraldehyde 3-phosphate <=> 1-Deoxy-D-xylulose 5-phosphate + CO2 (R05636, EC 2.2.1.7). Catalysed by 1-deoxy-D-xylulose-5-phosphate synthase: bhn_I0893.
2. 1-Deoxy-D-xylulose 5-phosphate <=> 2-C-Methyl-D-erythritol 4-phosphate. 2-C-Methyl-D-erythritol 4-phosphate + NADP+ <=> 1-Deoxy-D-xylulose 5-phosphate + NADPH + H+ (R05688, EC 1.1.1.267). Catalysed by 1-deoxy-D-xylulose-5-phosphate reductoisomerase: bhn_I0849.
3. 2-C-Methyl-D-erythritol 4-phosphate <=> 4-(Cytidine 5'-diphospho)-2-C-methyl-D-erythritol. 2-C-Methyl-D-erythritol 4-phosphate + CTP <=> 4-(Cytidine 5'-diphospho)-2-C-methyl-D-erythritol + Diphosphate (R05633, EC 2.7.7.60). Catalysed by 2-C-methyl-D-erythritol 4-phosphate cytidylyltransferase: bhn_I0557.
4. 4-(Cytidine 5'-diphospho)-2-C-methyl-D-erythritol <=> 2-Phospho-4-(cytidine 5'-diphospho)-2-C-methyl-D-erythritol. 4-(Cytidine 5'-diphospho)-2-C-methyl-D-erythritol + ATP <=> 2-Phospho-4-(cytidine 5'-diphospho)-2-C-methyl-D-erythritol + ADP (R05634, EC 2.7.1.148). Catalysed by 4-diphosphocytidyl-2-C-methyl-D-erythritol kinase: bhn_I2608.
5. 2-Phospho-4-(cytidine 5'-diphospho)-2-C-methyl-D-erythritol <=> 2-C-Methyl-D-erythritol 2,4-cyclodiphosphate. 2-Phospho-4-(cytidine 5'-diphospho)-2-C-methyl-D-erythritol <=> 2-C-Methyl-D-erythritol 2,4-cyclodiphosphate + CMP (R05637, EC 4.6.1.12). Catalysed by 2-C-methyl-D-erythritol 2,4-cyclodiphosphate synthase: bhn_I1672.
6. 2-C-Methyl-D-erythritol 2,4-cyclodiphosphate <=> 1-Hydroxy-2-methyl-2-butenyl 4-diphosphate. 2-C-Methyl-D-erythritol 2,4-cyclodiphosphate + 2 Reduced ferredoxin <=> 1-Hydroxy-2-methyl-2-butenyl 4-diphosphate + H2O + 2 Oxidized ferredoxin (R08689, EC 1.17.7.1). Catalysed by (E)-4-hydroxy-3-methylbut-2-enyl-diphosphate synthase: bhn_I0851. Alternatively: 1-Hydroxy-2-methyl-2-butenyl 4-diphosphate + H2O + Oxidized flavodoxin <=> 2-C-Methyl-D-erythritol 2,4-cyclodiphosphate + Reduced flavodoxin (R10859, EC 1.17.7.3). Catalysed by (E)-4-hydroxy-3-methylbut-2-enyl-diphosphate synthase: bhn_I0851.
7. 1-Hydroxy-2-methyl-2-butenyl 4-diphosphate <=> Isopentenyl diphosphate. 1-Hydroxy-2-methyl-2-butenyl 4-diphosphate + 2 Reduced ferredoxin + 2 H+ <=> Isopentenyl diphosphate + 2 Oxidized ferredoxin + H2O (R05884, EC 1.17.7.4). Catalysed by 4-hydroxy-3-methylbut-2-en-1-yl diphosphate reductase: bhn_I1838.
8. Isopentenyl diphosphate <=> Dimethylallyl diphosphate. Reaction R01123. No gene is listed for this step.

## Reaction sequence 36 (genes listed for only part of it)
1. Phosphoenolpyruvate + D-Erythrose 4-phosphate <=> 2-Dehydro-3-deoxy-D-arabino-heptonate 7-phosphate. Phosphoenolpyruvate + D-Erythrose 4-phosphate + H2O <=> 2-Dehydro-3-deoxy-D-arabino-heptonate 7-phosphate + Orthophosphate (R01826, EC 2.5.1.54). Catalysed by 3-deoxy-7-phosphoheptulonate synthase: bhn_I1168.
2. 2-Dehydro-3-deoxy-D-arabino-heptonate 7-phosphate <=> 3-Dehydroquinate. 2-Dehydro-3-deoxy-D-arabino-heptonate 7-phosphate <=> 3-Dehydroquinate + Orthophosphate (R03083, EC 4.2.3.4). Catalysed by 3-dehydroquinate synthase: bhn_I1333.
3. 3-Dehydroquinate <=> 3-Dehydroshikimate. 3-Dehydroquinate <=> 3-Dehydroshikimate + H2O (R03084, EC 4.2.1.10). Catalysed by 3-dehydroquinate dehydratase II: bhn_I1933.
4. 3-Dehydroshikimate <=> Shikimate. Reaction R02413. No gene is listed for this step.
5. Shikimate <=> Shikimate 3-phosphate. ATP + Shikimate <=> ADP + Shikimate 3-phosphate (R02412, EC 2.7.1.71). Catalysed by shikimate kinase: bhn_I1847.
6. Shikimate 3-phosphate <=> 5-O-(1-Carboxyvinyl)-3-phosphoshikimate. Phosphoenolpyruvate + Shikimate 3-phosphate <=> Orthophosphate + 5-O-(1-Carboxyvinyl)-3-phosphoshikimate (R03460, EC 2.5.1.19). Catalysed by 3-phosphoshikimate 1-carboxyvinyltransferase: bhn_I1066.
7. 5-O-(1-Carboxyvinyl)-3-phosphoshikimate <=> Chorismate. 5-O-(1-Carboxyvinyl)-3-phosphoshikimate <=> Chorismate + Orthophosphate (R01714, EC 4.2.3.5). Catalysed by chorismate synthase: bhn_I1470.

## Reaction sequence 37 (genes listed for only part of it)
1. Cob(II)yrinate a,c diamide <=> Adenosyl cobyrinate a,c diamide. 2 ATP + 2 Cob(II)yrinate a,c diamide + [Reduced NADPH---hemoprotein reductase] <=> 2 Triphosphate + 2 Adenosyl cobyrinate a,c diamide + [Oxidized NADPH---hemoprotein reductase] (R12184, EC 2.5.1.17). Catalysed by cob(I)alamin adenosyltransferase: bhn_I2163.
2. Adenosyl cobyrinate a,c diamide <=> Adenosyl cobyrinate hexaamide. Adenosyl cobyrinate a,c diamide + 4 L-Glutamine + 4 ATP + 4 H2O <=> Adenosyl cobyrinate hexaamide + 4 L-Glutamate + 4 Orthophosphate + 4 ADP (R05225, EC 6.3.5.10). Catalysed by adenosylcobyric acid synthase: bhn_I1233.
3. Adenosyl cobyrinate hexaamide <=> Adenosyl cobinamide. ATP + Adenosyl cobyrinate hexaamide + (R)-1-Aminopropan-2-ol <=> ADP + Orthophosphate + Adenosyl cobinamide (R07302, EC 6.3.1.10). Catalysed by adenosylcobinamide-phosphate synthase: bhn_I2351.
4. Adenosyl cobinamide <=> Adenosyl cobinamide phosphate. Reaction R05221 or R06558. No gene is listed for this step.
- Alternative to steps 3-4: Adenosyl cobyrinate hexaamide <=> Adenosyl cobinamide phosphate. Adenosyl cobyrinate hexaamide + D-1-Aminopropan-2-ol O-phosphate + ATP <=> Adenosyl cobinamide phosphate + ADP + Orthophosphate (R06529, EC 6.3.1.10). Catalysed by adenosylcobinamide-phosphate synthase: bhn_I2351.
5. Adenosyl cobinamide phosphate <=> Adenosine-GDP-cobinamide. Reaction R05222. No gene is listed for this step.
6. New starting compound: Dimethylbenzimidazole <=> N1-(5-Phospho-alpha-D-ribosyl)-5,6-dimethylbenzimidazole. Nicotinate D-ribonucleotide + Dimethylbenzimidazole <=> Nicotinate + N1-(5-Phospho-alpha-D-ribosyl)-5,6-dimethylbenzimidazole + H+ (R04148, EC 2.4.2.21). Catalysed by nicotinate-nucleotide--dimethylbenzimidazole phosphoribosyltransferase: bhn_I2354.
7. N1-(5-Phospho-alpha-D-ribosyl)-5,6-dimethylbenzimidazole <=> alpha-Ribazole. Reaction R04594. No gene is listed for this step.
8. Adenosine-GDP-cobinamide + alpha-Ribazole <=> Cobamide coenzyme. Cobamide coenzyme + GMP <=> Adenosine-GDP-cobinamide + alpha-Ribazole (R05223, EC 2.7.8.26). Catalysed by adenosylcobinamide-GDP ribazoletransferase: bhn_I2352.

## Reaction sequence 38 (genes listed for only part of it)
1. Malonyl-[acyl-carrier protein] <=> Malonyl-[acp] methyl ester. Reaction R09543. No gene is listed for this step.
2. Malonyl-[acp] methyl ester <=> 3-Ketoglutaryl-[acp] methyl ester. Malonyl-[acp] methyl ester + Malonyl-[acyl-carrier protein] <=> 3-Ketoglutaryl-[acp] methyl ester + CO2 + Acyl-carrier protein (R10115, EC 2.3.1.179). Catalysed by 3-oxoacyl-[acyl-carrier-protein] synthase II: bhn_III041.
3. 3-Ketoglutaryl-[acp] methyl ester <=> 3-Hydroxyglutaryl-[acp] methyl ester. 3-Ketoglutaryl-[acp] methyl ester + NADPH + H+ <=> 3-Hydroxyglutaryl-[acp] methyl ester + NADP+ (R10116, EC 1.1.1.100). Catalysed by 3-oxoacyl-[acyl-carrier protein] reductase: bhn_I0336, bhn_I0460, bhn_I2240, bhn_III040.
4. 3-Hydroxyglutaryl-[acp] methyl ester <=> Enoylglutaryl-[acp] methyl ester. 3-Hydroxyglutaryl-[acp] methyl ester <=> Enoylglutaryl-[acp] methyl ester + H2O (R10117, EC 4.2.1.59). Catalysed by 3-hydroxyacyl-[acyl-carrier-protein] dehydratase: bhn_III043.
5. Enoylglutaryl-[acp] methyl ester <=> Glutaryl-[acp] methyl ester. Reaction R10118. No gene is listed for this step.
6. Glutaryl-[acp] methyl ester <=> 3-Ketopimeloyl-[acp] methyl ester. Glutaryl-[acp] methyl ester + Malonyl-[acyl-carrier protein] <=> 3-Ketopimeloyl-[acp] methyl ester + CO2 + Acyl-carrier protein (R10119, EC 2.3.1.179). Catalysed by 3-oxoacyl-[acyl-carrier-protein] synthase II: bhn_III041.
7. 3-Ketopimeloyl-[acp] methyl ester <=> 3-Hydroxypimeloyl-[acp] methyl ester. 3-Ketopimeloyl-[acp] methyl ester + NADPH + H+ <=> 3-Hydroxypimeloyl-[acp] methyl ester + NADP+ (R10120, EC 1.1.1.100). Catalysed by 3-oxoacyl-[acyl-carrier protein] reductase: bhn_I0336, bhn_I0460, bhn_I2240, bhn_III040.
8. 3-Hydroxypimeloyl-[acp] methyl ester <=> Enoylpimeloyl-[acp] methyl ester. 3-Hydroxypimeloyl-[acp] methyl ester <=> Enoylpimeloyl-[acp] methyl ester + H2O (R10121, EC 4.2.1.59). Catalysed by 3-hydroxyacyl-[acyl-carrier-protein] dehydratase: bhn_III043.
9. Enoylpimeloyl-[acp] methyl ester <=> Pimeloyl-[acyl-carrier protein] methyl ester. Reaction R10122. No gene is listed for this step.
10. Pimeloyl-[acyl-carrier protein] methyl ester <=> Pimeloyl-[acyl-carrier protein]. Reaction R09725. No gene is listed for this step.

## Reaction sequence 39
1. IMP <=> Xanthosine 5'-phosphate. IMP + NAD+ + H2O <=> Xanthosine 5'-phosphate + NADH + H+ (R01130, EC 1.1.1.205). Catalysed by IMP dehydrogenase: bhn_I2184.

Name of this pathway: Metabolic pathways - Butyrivibrio hungatei
KEGG pathway bhu01100
